AGORA 1.03 Anaerococcus prevotii DSM 20548: Pyrimidine catabolism
Organism: Anaerococcus prevotii DSM 20548
9 reactions and 8 genes.

reaction | equation | compartment | EC | gene rule | PMID
CSND: Cytosine Deaminase | cytosine + H2O + H+ => Ammonium + uracil | cytosol | 3.5.4.1 | g.2043.peg.992 | -
PYNP2r: Pyrimidine-Nucleoside Phosphorylase (Uracil) | phosphate + Uridine <=> alpha-D-Ribose 1-phosphate + uracil | cytosol | 2.4.2.2, 2.4.2.3 | g.2043.peg.749 or g.2043.peg.813 | -
PYNP1r: pyrimidine nucleoside phosphorylase cytosine | cytosine + alpha-D-Ribose 1-phosphate <=> Cytidine + phosphate | cytosol | - | g.2043.peg.749 | -
CYTD: Cytidine Deaminase | Cytidine + H2O + H+ => Ammonium + Uridine | cytosol | 3.5.4.5 | g.2043.peg.1215 or g.2043.peg.103 | -
DCMPDA: DCMP Deaminase | dCMP + H2O + H+ <=> dUMP + Ammonium | cytosol | 3.5.4.12 | g.2043.peg.1487 | -
DCTPAH: dCTP aminohydrolase (dUMP-forming) | dCTP + 2 H2O => dUMP + Ammonium + Diphosphate | cytosol | - | g.2043.peg.1215 | -
DCYTD: Deoxycytidine Deaminase | Deoxycytidine + H2O + H+ => Deoxyuridine + Ammonium | cytosol | 3.5.4.5 | g.2043.peg.1215 or g.2043.peg.103 | -
DUTPDP: DUTP Diphosphatase | dUTP + H2O => dUMP + H+ + Diphosphate | cytosol | 3.6.1.-, 3.6.1.23, 3.6.1.9 | g.2043.peg.221 or g.2043.peg.1630 | -
MCSNAH1r: 5-Methylcytosine aminohydrolase | 5-Methylcytosine + H2O + H+ => Ammonium + Thymine | cytosol | - | g.2043.peg.992 | -